Amino sugar and nucleotide sugar metabolism in Latilactobacillus curvatus
Subsystem of Lactobacillus curvatus strain WiKim38 (Tjmoutinho/Lactobacillus), a genome-scale metabolic model of Latilactobacillus curvatus. It holds 13 reactions and 15 genes.
The model file names no subsystems; reactions are grouped by the subsystem or pathway that their identifiers have in BiGG, VMH, KEGG or MetaCyc, so a group may be only a fragment of its pathway.

- CDPparatose <=> CDPtyvelose in the cytosol. CDP-3,6-dideoxy-D-glucose 2-epimerase (EC 5.1.3.10), encoded by 28038_._26_._peg_._462 or 28038_._26_._peg_._463.
- H2O + N-Acetyl-D-glucosamine 6-phosphate <=> Acetate + D-Glucosamine phosphate in the cytosol. N-Acetyl-D-glucosamine-6-phosphate amidohydrolase (EC 3.5.1.25), encoded by 28038_._26_._peg_._385.
- H2O + D-Glucosamine phosphate => NH3 + D-fructose-6-phosphate in the cytosol. D-glucosamine-6-phosphate aminohydrolase (ketol isomerizing) (EC 3.5.99.6), encoded by 28038_._26_._peg_._1642.
- D-Glucosamine1-phosphate <=> D-Glucosamine phosphate in the cytosol. D-Glucosamine 1-phosphate 1,6-phosphomutase (EC 5.4.2.10), encoded by 28038_._26_._peg_._1493 or 28038_._26_._peg_._615.
- NADP + UDP-MurNAc <=> NADPH + H+ + UDP-N-acetylglucosamine enolpyruvate in the cytosol. UDP-N-acetylmuramate:NADP+ oxidoreductase (EC 1.1.1.158, 1.3.1.98), encoded by 28038_._26_._peg_._637.
- UDP-N-acetylglucosamine + Phosphoenolpyruvate <=> Phosphate + UDP-N-acetylglucosamine enolpyruvate in the cytosol. Phosphoenolpyruvate:UDP-N-acetyl-D-glucosamine 1-carboxyvinyl-transferase (EC 2.5.1.7), encoded by 28038_._26_._peg_._346 or 28038_._26_._peg_._907.
- Acetyl-CoA + D-Glucosamine1-phosphate => CoA + H+ + N-Acetyl-D-glucosamine1-phosphate in the cytosol. Acetyl-CoA:D-glucosamine-1-phosphate N-acetyltransferase (EC 2.3.1.157), encoded by 28038_._26_._peg_._333 and 28038_._26_._peg_._333.
- UTP + N-Acetyl-D-glucosamine1-phosphate <=> PPi + UDP-N-acetylglucosamine in the cytosol. UTP:N-acetyl-alpha-D-glucosamine-1-phosphate uridylyltransferase (EC 2.7.7.23), encoded by 28038_._26_._peg_._333 and 28038_._26_._peg_._333.
- H2O + UDP-N-acetylglucosamine => UDP + N-Acetyl-D-mannosamine in the cytosol. UDP-N-acetyl-D-glucosamine 2-epimerase (EC 3.2.1.183, 5.1.3.14), encoded by 28038_._26_._peg_._462 or 28038_._26_._peg_._463.
- ATP + N-Acetyl-D-mannosamine <=> ADP + H+ + N-Acetylmannosamine 6-phosphate in the cytosol. ATP:N-acyl-D-mannosamine 6-phosphotransferase (EC 2.7.1.60), encoded by 28038_._26_._peg_._1969.
- UDP-N-acetylglucosamine <=> UDP-N-acetyl-D-galactosamine in the cytosol. UDP-N-acetyl-D-glucosamine 4-epimerase (EC 5.1.3.2, 5.1.3.7), encoded by 28038_._26_._peg_._1273 or 28038_._26_._peg_._473 or 28038_._26_._peg_._759.
- UDP-N-acetylglucosamine <=> UDP-N-acetyl-D-mannosamine in the cytosol. UDP-N-acetyl-D-glucosamine 2-epimerase (EC 5.1.3.14), encoded by 28038_._26_._peg_._462 or 28038_._26_._peg_._463.
- ATP + D-Galacturonate <=> ADP + H+ + D-Galacturonate 1-phosphate in the cytosol. ATP:D-galacturonate 1-phosphotransferase (EC 2.7.1.44), encoded by 28038_._26_._peg_._602.